Triacylglycerol Degradation TG(18:3(6Z,9Z,12Z)/20:1(13Z)/18:1(11Z)) (SMP0013299, PW014163)

Organism: Arabidopsis thaliana
Category: Metabolite Pathway / Metabolic

Description:
In higher plants, the primary seed storage reserve is triacylglycerol rather than carbohydrates. Thus, triacylglycerol degradation is an important pathway from which plants obtain energy for growth. First, triacylglycerol lipase, an enzyme localized to the oil body (storage vacuole) membrane, catalyzes the conversion of a triglyceride into a 1,2-diglyceride. Second, the predicted enzyme diglyceride lipase (coloured orange in the image) is theorized to catalyze the conversion of a 1,2-diglyceride iinto a 2-acylglycerol. Third, a 2-acylglycerol is spontaneously converted into a 1-monoglyceride. Fourth, acylhydrolase catalyzes the conversion of a 1-monoglyceride into glycerol. Fifth, glycerol kinase catalyzes the conversion of glycerol into glycerol 3-phosphate. Sixth, glycerol-3-phosphate dehydrogenase (coloured dark green in the image), localized to the mitochondrial inner membrane, catalyzes the conversion of glycerol 3-phosphate into glycerone phosphate.

Proteins:
glycerol kinase (NHO1, Q9M8L4); acylhydrolase (DSEL, O49523); glycerol 3-phosphate transporter (?, Z0Z000); glycerol-3-phosphate dehydrogenase (SDP6, Q9SS48); diglyceride lipase (?, Z0Z000); triacylglycerol lipase (SDP1, Q9LZA6)

Metabolites:
Adenosine diphosphate; Adenosine triphosphate; DG(18:3(6Z,9Z,12Z)/20:1(13Z)/0:0); Gamma-Linolenic acid; Glycerol; Glycerol 3-phosphate; Glycerone phosphate; Hydrogen Ion; MG(0:0/20:1(13Z)/0:0); MG(20:1(13Z)/0:0/0:0); Paullinic acid; TG(18:3(6Z,9Z,12Z)/20:1(13Z)/18:1(11Z)); Water; an electron-transfer quinone; cis-Vaccenic acid; electron-transfer quinol

Reactions:
1. Water + TG(18:3(6Z,9Z,12Z)/20:1(13Z)/18:1(11Z)) => DG(18:3(6Z,9Z,12Z)/20:1(13Z)/0:0) + Hydrogen Ion + cis-Vaccenic acid; catalyst: triacylglycerol lipase (SDP1); EC 3.1.1.3
2. Water + DG(18:3(6Z,9Z,12Z)/20:1(13Z)/0:0) => Gamma-Linolenic acid + Hydrogen Ion + MG(0:0/20:1(13Z)/0:0); catalyst: diglyceride lipase (?); EC 3.1.1.34/3.1.1.79
3. MG(0:0/20:1(13Z)/0:0) => MG(20:1(13Z)/0:0/0:0); spontaneous
4. Water + MG(20:1(13Z)/0:0/0:0) => Glycerol + Paullinic acid + Hydrogen Ion; catalyst: acylhydrolase (DSEL); EC 3.1.1.23
5. Glycerol + Adenosine triphosphate <=> Adenosine diphosphate + Hydrogen Ion + Glycerol 3-phosphate; catalyst: glycerol kinase (NHO1); EC 2.7.1.30
6. Transport: Glycerol 3-phosphate [Cytosol] => Glycerol 3-phosphate [Mitochondrial Inner Membrane]; transporter: glycerol 3-phosphate transporter (?)
7. Glycerol 3-phosphate + an electron-transfer quinone => Glycerone phosphate + electron-transfer quinol; catalyst: glycerol-3-phosphate dehydrogenase (SDP6); EC 1.1.5.3

Linked pathways:
diacylglycerol and triacylglycerol biosynthesis via TG(18:3(6Z,9Z,12Z)/20:1(13Z)/18:1(11Z))

References:
PMID 22303259, PMID 21477884, PMID 14756771, PMID 12586344, PMID 11130712, PMID 27862469, PMID 11130713